One subsystem of Metapenta model (FLAGlab/MetaPeNTACore), a genome-scale metabolic model of an organism or community that the file does not name: 10 reactions.
The model file names no subsystems; reactions are grouped by the subsystem or pathway that their identifiers have in BiGG, VMH, KEGG or MetaCyc, so a group may be only a fragment of its pathway.

1. 1-alkyl-2-acyl-sn-glycero-3-phosphate phosphohydrolase
   2-Acyl-1-alkyl-sn-glycero-3-phosphate; + H2O; <-> 1-Alkyl-2-acylglycerol; + Orthophosphate;

2. CDPethanolamine:1-alkyl-2-acylglycerol ethanolaminephosphotransferase
   CDP-ethanolamine; + 1-Alkyl-2-acylglycerol; <-> CMP; + 1-Alkyl-2-acylglycerophosphoethanolamine;

3. rxn07261
   O-1-Alk-1-enyl-2-acyl-sn-glycero-3-phosphoethanolamine; + CMP; <-> 1-Alkenyl-2-acylglycerol + CDP-ethanolamine;

4. plasmenylethanolamine ethanolamine phosphohydrolase
   O-1-Alk-1-enyl-2-acyl-sn-glycero-3-phosphoethanolamine; + H2O; <-> 1-Alkenyl-2-acylglycerol + Ethanolamine phosphate;

5. rxn06663
   1-Alkyl-sn-glycero-3-phosphate; + NADP+; <-> O-Alkylglycerone phosphate; + NADPH; + H+;

6. plasmenylethanolamine 2-acylhydrolase
   O-1-Alk-1-enyl-2-acyl-sn-glycero-3-phosphoethanolamine; + H2O; <-> 1-(1-Alkenyl)-sn-glycero-3-phosphoethanolamine; + Carboxylate;

7. plasmanylcholine 2-acylhydrolase
   1-Radyl-2-acyl-sn-glycero-3-phosphocholine; + H2O; <-> 1-Organyl-2-lyso-sn-glycero-3-phosphocholine; + Carboxylate;

8. acetyl-CoA:1-alkyl-sn-glycero-3-phosphocholine 2-O-acetyltransferase
   Acetyl-CoA; + 1-Organyl-2-lyso-sn-glycero-3-phosphocholine; <-> CoA; + 2-Acetyl-1-alkyl-sn-glycero-3-phosphocholine;

9. acyl-CoA:1-alkyl-sn-glycero-3-phosphocholine O-acyltransferase
   Acyl-CoA; + 1-Organyl-2-lyso-sn-glycero-3-phosphocholine; <-> CoA; + 1-Radyl-2-acyl-sn-glycero-3-phosphocholine;

10. rxn07262
   O-1-Alk-1-enyl-2-acyl-sn-glycero-3-phosphoethanolamine; + H2O; <-> 2-Acyl-1-(1-alkenyl)-sn-glycero-3-phosphate + Ethanolamine;

Subsystem: Ether lipid metabolism